# Cardiolipin Biosynthesis CL(i-13:0/i-22:0/i-24:0/i-18:0) (SMP0060496, PW061446)

Organism: Homo sapiens
Category: Disease

## Summary
Cardiolipin (CL) is an important component of the inner mitochondrial membrane where it constitutes about 20% of the total lipid composition. It is essential for the optimal function of numerous enzymes that are involved in mitochondrial energy metabolism. (Wikipedia) Cardiolipin biosynthesis occurs mainly in the mitochondria, but there also exists an alternative synthesis route for CDP-diacylglycerol that takes place in the endoplasmic reticulum. This second route may supplement this pathway. All membrane-localized enzymes are coloured dark green in the image. First, dihydroxyacetone phosphate (or glycerone phosphate) from glycolysis is used by the cytosolic enzyme glycerol-3-phosphate dehydrogenase [NAD(+)] to synthesize sn-glycerol 3-phosphate. Second, the mitochondrial outer membrane enzyme glycerol-3-phosphate acyltransferase esterifies an acyl-group to the sn-1 position of sn-glycerol 3-phosphate to form 1-acyl-sn-glycerol 3-phosphate (lysophosphatidic acid or LPA). Third, the enzyme 1-acyl-sn-glycerol-3-phosphate acyltransferase converts LPA into phosphatidic acid (PA or 1,2-diacyl-sn-glycerol 3-phosphate) by esterifying an acyl-group to the sn-2 position of the glycerol backbone. PA is then transferred to the inner mitochondrial membrane to continue cardiolipin synthesis. Fourth, magnesium-dependent phosphatidate cytidylyltransferase catalyzes the conversion of PA into CDP-diacylglycerol. Fifth, CDP-diacylglycerol--glycerol-3-phosphate 3-phosphatidyltransferase synthesizes phosphatidylglycerophosphate (PGP). Sixth, phosphatidylglycerophosphatase and protein-tyrosine phosphatase dephosphorylates PGP to form phosphatidylglycerol (PG). Last, cardiolipin synthase catalyzes the synthesis of cardiolipin by transferring a phosphatidyl group from a second CDP-diacylglycerol to PG. It requires a divalent metal cation cofactor. Newly synthesized cardiolipins undergo remodeling, a process carried out by the enzyme tafazzin. A mutated tafazzin gene disrupts this post-synthetic remodeling and causes Barth syndrome (BTHS), an X-linked human disease (PMID: 16973164). BTHS patients seem to lack acyl specificity and consequently, many potential cardiolipin species can exist (PMID: 16226238).

## Reactions and transport
1. NADH + Dihydroxyacetone phosphate + Hydrogen Ion => NAD + Glycerol 3-phosphate; enzyme: Glycerol-3-phosphate dehydrogenase [NAD(+)], cytoplasmic (GPD1)
2. Isotridecanoyl-CoA + Glycerol 3-phosphate => Coenzyme A + LPA(i-13:0/0:0); enzyme: Glycerol-3-phosphate acyltransferase 1, mitochondrial (GPAM)
3. LPA(i-13:0/0:0) + Isodocosanoyl-CoA => Coenzyme A + PA(i-13:0/i-22:0); enzyme: 1-acyl-sn-glycerol-3-phosphate acyltransferase epsilon (AGPAT5)
4. Cytidine triphosphate + PA(i-13:0/i-22:0) => CDP-DG(i-13:0/i-22:0) + Pyrophosphate; enzyme: Phosphatidate cytidylyltransferase 2 (CDS2); EC 2.7.7.41
5. CDP-DG(i-13:0/i-22:0) + Glycerol 3-phosphate => Cytidine monophosphate + PGP(i-13:0/i-22:0); enzyme: CDP-diacylglycerol--glycerol-3-phosphate 3-phosphatidyltransferase, mitochondrial (PGS1); EC 2.7.8.5
6. Water + PGP(i-13:0/i-22:0) => PG(i-13:0/i-22:0) + Phosphate; enzyme: Phosphatidylglycerophosphatase and protein-tyrosine phosphatase 1 (PTPMT1)
7. CDP-DG(i-24:0/i-18:0) + PG(i-13:0/i-22:0) => Cytidine monophosphate + CL(i-13:0/i-22:0/i-24:0/i-18:0); enzyme: Cardiolipin synthase (CRLS1)

## Linked pathways
Glycolysis via Dihydroxyacetone phosphate

## Proteins
Phosphatidate cytidylyltransferase 2 (CDS2, O95674); Cardiolipin synthase (CRLS1, Q9UJA2); CDP-diacylglycerol--glycerol-3-phosphate 3-phosphatidyltransferase, mitochondrial (PGS1, Q32NB8); Glycerol-3-phosphate acyltransferase 1, mitochondrial (GPAM, Q9HCL2); Glycerol-3-phosphate dehydrogenase [NAD(+)], cytoplasmic (GPD1, P21695); Phosphatidylglycerophosphatase and protein-tyrosine phosphatase 1 (PTPMT1, Q8WUK0); 1-acyl-sn-glycerol-3-phosphate acyltransferase epsilon (AGPAT5, Q9NUQ2)

## Metabolites
CDP-DG(i-13:0/i-22:0); CDP-DG(i-24:0/i-18:0); CL(i-13:0/i-22:0/i-24:0/i-18:0); Coenzyme A; Cytidine monophosphate; Cytidine triphosphate; Dihydroxyacetone phosphate; Glycerol 3-phosphate; Hydrogen Ion; Isodocosanoyl-CoA; Isotridecanoyl-CoA; LPA(i-13:0/0:0); NAD; NADH; PA(i-13:0/i-22:0); PG(i-13:0/i-22:0); PGP(i-13:0/i-22:0); Phosphate; Pyrophosphate; Water

## References
PMID 16678169, PMID 21173190, PMID 22409430, PMID 18238778, PMID 16460752, PMID 24549054, PMID 7772607, PMID 14702039, PMID 17974005